Skeletal Muscle ['T3(81363)'] (ACabbia/tissueModels-distance): Transport, Nuclear
Organism: an organism or community that the file does not name
23 reactions.
The model file names no subsystems; reactions are grouped by the subsystem or pathway that their identifiers have in BiGG, VMH, KEGG or MetaCyc, so a group may be only a fragment of its pathway.

1. N-acetylneuraminate nuclear import
   N-acetylneuraminate [cytoplasm] -> N-acetylneuraminate [nucleus]

2. CMP-Sia nuclear export
   CMP-N-acetyl-beta-neuraminate(2-) [nucleus] -> CMP-N-acetyl-beta-neuraminate(2-) [cytoplasm]

3. CTP diffusion in nucleus
   CTP(4-) [cytoplasm] <-> CTP(4-) [nucleus]

4. dCTP diffusion in nucleus
   dCTP [cytoplasm] <-> dCTP [nucleus]

5. dUDP nuclear transport
   dUDP(3-) [cytoplasm] <-> dUDP(3-) [nucleus]

6. dUMP nuclear transport
   dUMP(2-) [cytoplasm] <-> dUMP(2-) [nucleus]

7. deoxyuridine  transport in nucleus
   2'-deoxyuridine [cytoplasm] <-> 2'-deoxyuridine [nucleus]

8. hydrogen peroxide nuclear transport
   hydrogen peroxide [cytoplasm] <-> hydrogen peroxide [nucleus]

9. H2O transport, nuclear
   H2O [nucleus] <-> H2O [cytoplasm]

10. inositol 1,3,4,5,6-pentakisphosphate nuclear transport (diffusion)
   myo-inositol 1,3,4,5,6-pentakisphosphate(10-) [cytoplasm] <-> myo-inositol 1,3,4,5,6-pentakisphosphate(10-) [nucleus]

11. inositol 1,4-bisphosphate nuclear transport (diffusion)
   1D-myo-inositol 1,4-bisphosphate(4-) [cytoplasm] <-> 1D-myo-inositol 1,4-bisphosphate(4-) [nucleus]

12. inositol 1-phosphate nuclear transport (diffusion)
   1D-myo-inositol 1-phosphate(2-) [cytoplasm] <-> 1D-myo-inositol 1-phosphate(2-) [nucleus]

13. inositol hexakisphosphate nuclear transport (diffusion)
   myo-inositol hexakisphosphate(12-) [cytoplasm] <-> myo-inositol hexakisphosphate(12-) [nucleus]

14. ammonia nuclear transport
   ammonium [cytoplasm] <-> ammonium [nucleus]

15. superoxide anion transport via diffusion (nucleus)
   superoxide [cytoplasm] <-> superoxide [nucleus]

16. O2 nuclear transport
   dioxygen [cytoplasm] <-> dioxygen [nucleus]

17. phosphatidate transport, nuclear
   phosphatidate(2-) [cytoplasm] <-> phosphatidate(2-) [nucleus]

18. phosphatidylinositol nuclear transport (diffusion)
   1-phosphatidyl-1D-myo-inositol(1-) [cytoplasm] <-> 1-phosphatidyl-1D-myo-inositol(1-) [nucleus]

19. phosphatidylinositol 4,5-bisphosphate nuclear transport (diffusion)
   1-phosphatidyl-1D-myo-inositol 4,5-bisphosphate [cytoplasm] <-> 1-phosphatidyl-1D-myo-inositol 4,5-bisphosphate [nucleus]

20. phosphatidylinositol 4-phosphate nuclear transport (diffusion)
   1-phosphatidyl-1D-myo-inositol 4-phosphate(3-) [cytoplasm] <-> 1-phosphatidyl-1D-myo-inositol 4-phosphate(3-) [nucleus]

21. phosphate transport, nuclear
   phosphate [nucleus] <-> phosphate [cytoplasm]

22. Transport reaction
   diphosphate(3-) [cytoplasm] <-> diphosphate(3-) [nucleus]

23. transport of GABA
   gamma-aminobutyric acid [cytoplasm] -> gamma-aminobutyric acid [nucleus]